AGORA2 Acinetobacter baumannii NIPH 146: Cholesterol metabolism
Organism: Acinetobacter baumannii NIPH 146
3 reactions and 2 genes.

1. Dimethylallyltranstransferase (DMATT), EC 2.5.1.1
   Dimethylallyl diphosphate + Isopentenyl diphosphate => Geranyl diphosphate + Diphosphate  (cytosol)
   Genes: unknown gene and F979_RS21510 and unknown genes
   Rhea 22411; KEGG R01658; MetaNetX MNXR97512

2. Geranyltranstransferase (GRTT), EC 2.5.1.10
   Geranyl diphosphate + Isopentenyl diphosphate => Farnesyl diphosphate + Diphosphate  (cytosol)
   Genes: unknown genes and F979_RS21510
   Rhea 19364; KEGG R02003; MetaNetX MNXR99634

3. Farnesyltranstransferase (Trans, Trans, Cis-Geranylgeranyl Diphosphate-Generating) (FT), EC 2.5.1.-
   Farnesyl diphosphate + Isopentenyl diphosphate => Diphosphate + trans,trans,cis-Geranylgeranyl diphosphate  (cytosol)
   Genes: F979_RS17320
   MetaNetX MNXR99666